A KEGG organism pathway
Organism: Mycoplasmopsis fermentans PG18 (Prokaryotes > Bacteria > Mycoplasmatota > Mycoplasmopsis)
Derived from the reference map by orthology, which does not show that the pathway is active here.

[Genes]
- MBIO_0333: preprotein translocase subunit SecA [K03070; EC 7.4.2.8]
- MBIO_0781: preprotein translocase subunit SecE [K03073]
- MBIO_0513: preprotein translocase subunit SecG [K03075]
- MBIO_0802: preprotein translocase subunit SecY [K03076]
- MBIO_0623: signal peptidase II [K03101; EC 3.4.23.36]
- MBIO_0300: signal recognition particle subunit SRP54 [K03106; EC 3.6.5.4]
- MBIO_0154: fused signal recognition particle receptor [K03110]
- MBIO_0035: preprotein translocase subunit YajC [K03210]
- MBIO_0746: YidC/Oxa1 family membrane protein insertase [K03217]
- MBIO_0359: SecD/SecF fusion protein [K12257]

This pathway is Protein export - Mycoplasmopsis fermentans PG18.
KEGG pathway mfp03060
Class: Genetic Information Processing > Folding, sorting and degradation
